One subsystem of CfelisWinnie (maureencarey/paradigm), a genome-scale metabolic model of an organism or community that the file does not name: 73 reactions and 13 genes.
The model file names no subsystems; reactions are grouped by the subsystem or pathway that their identifiers have in BiGG, VMH, KEGG or MetaCyc, so a group may be only a fragment of its pathway.

- 1-octadecanoyl-sn-glycerol 3-phosphate + Octadecanoyl-ACP (n-C18:0ACP) => Acyl carrier protein + 1,2-dioctadecanoyl-sn-glycerol 3-phosphate in the cytosol. 1-octadecanoyl-sn-glycerol 3-phosphate O-acyltransferase (n-C18:0) (EC 2.3.1.51), encoded by CF001385.mRNA-p1.
- CTP + H+ + 1,2-dioctadecanoyl-sn-glycerol 3-phosphate => CDP-1,2-dioctadecanoylglycerol + Diphosphate in the cytosol. CDP-diacylglycerol synthetase (n-C18:0) (EC 2.7.7.41), encoded by CF002565.mRNA-p1.
- CDP-1,2-dioctadecanoylglycerol + L-Serine => CMP + H+ + Phosphatidylserine (dioctadecanoyl, n-C18:0) in the cytosol. Phosphatidylserine syntase (n-C18:0) (EC 2.7.8.8), encoded by CF004064.mRNA-p1.
- H2O + Tetradecanoyl-phosphate (n-C14:0) => 2 H+ + Phosphate + Tetradecanoate (n-C14:0) in the cytosol. Acylphosphatase (C14:0), encoded by CF002385.mRNA-p1.
- 2-Acyl-sn-glycero-3-phosphoethanolamine (n-C14:0) + ATP + Tetradecanoate (n-C14:0) => AMP + Phosphatidylethanolamine (ditetradecanoyl, n-C14:0) + Diphosphate in the cytosol. 2-acyl-glycerophospho-ethanolamine acyltransferase (n-C14:0), encoded by CF003219.mRNA-p1.
- 2-Acyl-sn-glycero-3-phosphoglycerol (n-C14:0) + ATP + Tetradecanoate (n-C14:0) => AMP + Phosphatidylglycerol (ditetradecanoyl, n-C14:0) + Diphosphate in the cytosol. 2-acyl-glycerophospho-glycerol acyltransferase (n-C14:0), encoded by CF003219.mRNA-p1.
- 2 Phosphatidylglycerol (ditetradecanoyl, n-C14:0) => Cardiolipin (tetratetradecanoyl, n-C14:0) + Glycerol in the cytosol. Cardiolipin synthase (n-C14:0), encoded by CF001119.mRNA-p1.
- H2O + Hexadecanoyl-phosphate (n-C16:0) => 2 H+ + Hexadecanoate (n-C16:0) + Phosphate in the cytosol. Acylphosphatase (C16:0), encoded by CF002385.mRNA-p1.
- 2-Acyl-sn-glycero-3-phosphoethanolamine (n-C16:0) + ATP + Hexadecanoate (n-C16:0) => AMP + Phosphatidylethanolamine (dihexadecanoyl, n-C16:0) + Diphosphate in the cytosol. 2-acyl-glycerophospho-ethanolamine acyltransferase (n-C16:0) (EC 2.3.1.40), encoded by CF003219.mRNA-p1.
- 2-Acyl-sn-glycero-3-phosphoglycerol (n-C16:0) + ATP + Hexadecanoate (n-C16:0) => AMP + Phosphatidylglycerol (dihexadecanoyl, n-C16:0) + Diphosphate in the cytosol. 2-acyl-glycerophospho-glycerol acyltransferase (n-C16:0), encoded by CF003219.mRNA-p1.
- 2 Phosphatidylglycerol (dihexadecanoyl, n-C16:0) => Cardiolipin (tetrahexadecanoyl, n-C16:0) + Glycerol in the cytosol. Cardiolipin synthase (n-C16:0), encoded by CF001119.mRNA-p1.
- H2O + Hexadecanoyl-phosphate (n-C16:1) => 2 H+ + Hexadecenoate (n-C16:1) + Phosphate in the cytosol. Acylphosphatase (C16:1), encoded by CF002385.mRNA-p1.
- 2-Acyl-sn-glycero-3-phosphoglycerol (n-C16:1) + ATP + Hexadecenoate (n-C16:1) => AMP + Phosphatidylglycerol (dihexadec-9-enoyl, n-C16:1) + Diphosphate in the cytosol. 2-acyl-glycerophospho-glycerol acyltransferase (n-C16:1), encoded by CF003219.mRNA-p1.
- 2 Phosphatidylglycerol (dihexadec-9-enoyl, n-C16:1) => Cardiolipin (tetrahexadec-9-enoyl, n-C16:1) + Glycerol in the cytosol. Cardiolipin synthase (n-C16:1), encoded by CF001119.mRNA-p1.
- 2-Acyl-sn-glycero-3-phosphoethanolamine (n-C16:1) + ATP + Hexadecenoate (n-C16:1) => AMP + Phosphatidylethanolamine (dihexadec-9enoyl, n-C16:1) + Diphosphate in the cytosol. 2-acyl-glycerophospho-ethanolamine acyltransferase (n-C16:1), encoded by CF003219.mRNA-p1.
- CTP + 3 H+ + 1-(9Z)-octadecenoyl,2-hexadecanoyl-sn-glycerol 3-phosphate => CDP-1-(11Z)-octadecenoyl,2-hexadecanoyl-sn-glycerol + Diphosphate in the cytosol. CDP-diacylglycerol synthetase (18:1(9Z)/16:0), encoded by CF002565.mRNA-p1.
- H2O + Phosphatidylethanolamine (18:0/18:2(9Z,12Z)) => 1-Acyl-sn-glycero-3-phosphoethanolamine (n-C18:0) + H+ + Linoleic acid (all cis C18:2) n-6 in the cytosol. Phospholipase A2 (18:0/18:2(9Z,12Z)), encoded by CF001635.mRNA-p1.
- 1-Acyl-sn-glycero-3-phosphoethanolamine (n-C18:0) + H2O => Sn-Glycero-3-phosphoethanolamine + H+ + Octadecanoate (n-C18:0) in the cytosol. Lysophospholipase (18:0), encoded by CF001635.mRNA-p1.
- 2-Acyl-sn-glycero-3-phosphoglycerol (n-C18:0) + ATP + Octadecanoate (n-C18:0) => AMP + Phosphatidylglycerol (dioctadecanoyl, n-C18:0) + Diphosphate in the cytosol. 2-acyl-glycerophospho-glycerol acyltransferase (n-C18:0), encoded by CF003219.mRNA-p1.
- 2 Phosphatidylglycerol (dioctadecanoyl, n-C18:0) => Cardiolipin (tetraoctadecanoyl, n-C18:0) + Glycerol in the cytosol. Cardiolipin synthase (n-C18:0), encoded by CF001119.mRNA-p1.
- 2-Acyl-sn-glycero-3-phosphoethanolamine (n-C18:0) + ATP + Octadecanoate (n-C18:0) => AMP + Phosphatidylethanolamine (dioctadecanoyl, n-C18:0) + Diphosphate in the cytosol. 2-acyl-glycerophospho-ethanolamine acyltransferase (n-C18:0) (EC 2.3.1.40), encoded by CF003219.mRNA-p1.
- H2O + Phosphatidylethanolamine (18:0/18:4(5Z,9Z,12Z,15Z)) => 1-Acyl-sn-glycero-3-phosphoethanolamine (n-C18:0) + Coniferonic acid (18:4(5Z,9Z,12Z,15Z)) in the cytosol. Phospholipase A2 (18:0/18:4(5Z,9Z,12Z,15Z)), encoded by CF001635.mRNA-p1.
- H2O + Phosphatidylethanolamine (18:1(11Z)/18:4(5Z,9Z,12Z,15Z)) => 1-Acyl-sn-glycero-3-phosphoethanolamine (18:1(11Z)) + Coniferonic acid (18:4(5Z,9Z,12Z,15Z)) in the cytosol. Phospholipase A2 (18:1(11Z)/18:4(5Z,9Z,12Z,15Z)), encoded by CF001635.mRNA-p1.
- 1-Acyl-sn-glycero-3-phosphoethanolamine (18:1(11Z)) + H2O => Sn-Glycero-3-phosphoethanolamine + H+ + Octadecenoate (n-C18:1) in the cytosol. Lysophospholipase (18:1(11Z)), encoded by CF001635.mRNA-p1.
- 2-Acyl-sn-glycero-3-phosphoethanolamine (n-C18:1) + ATP + Octadecenoate (n-C18:1) => AMP + Phosphatidylethanolamine (dioctadec-11-enoyl, n-C18:1) + Diphosphate in the cytosol. 2-acyl-glycerophospho-ethanolamine acyltransferase (n-C18:1), encoded by CF003219.mRNA-p1.
- 2-Acyl-sn-glycero-3-phosphoglycerol (n-C18:1) + ATP + Octadecenoate (n-C18:1) => AMP + Phosphatidylglycerol (dioctadec-11-enoyl, n-C18:1) + Diphosphate in the cytosol. 2-acyl-glycerophospho-glycerol acyltransferase (n-C18:1), encoded by CF003219.mRNA-p1.
- 2 Phosphatidylglycerol (dioctadec-11-enoyl, n-C18:1) => Cardiolipin (tetraoctadec-11-enoyl, n-C18:1) + Glycerol in the cytosol. Cardiolipin synthase (n-C18:1), encoded by CF001119.mRNA-p1.
- 1-tetradec-7-enoyl-sn-glycerol 3-phosphate + Cis-tetradec-7-enoyl-[acyl-carrier protein] (n-C14:1) => Acyl carrier protein + 1,2-ditetradec-7-enoyl-sn-glycerol 3-phosphate in the cytosol. 1-tetradec-7-enoyl-sn-glycerol 3-phosphate O-acyltransferase (n-C14:1) (EC 2.3.1.51), encoded by CF001385.mRNA-p1.
- CTP + H+ + 1,2-ditetradec-7-enoyl-sn-glycerol 3-phosphate => CDP-1,2-ditetradec-7-enoylglycerol + Diphosphate in the cytosol. CDP-diacylglycerol synthetase (n-C14:1) (EC 2.7.7.41), encoded by CF002565.mRNA-p1.
- CDP-1,2-ditetradec-7-enoylglycerol + L-Serine => CMP + H+ + Phosphatidylserine (ditetradec-7-enoyl, n-C14:1) in the cytosol. Phosphatidylserine syntase (n-C14:1), encoded by CF004064.mRNA-p1.
- H2O + Phosphatidylethanolamine (18:0/18:3(5Z,9Z,12Z)) => 1-Acyl-sn-glycero-3-phosphoethanolamine (n-C18:0) + H+ + Pinolenic acid (18:3(5Z,9Z,12Z)) in the cytosol. Phospholipase A2 (18:0/18:3(5Z,12Z,15Z)), encoded by CF001635.mRNA-p1.
- H2O + Phosphatidylethanolamine (18:1(11Z)/18:2(9Z,12Z)) => 1-Acyl-sn-glycero-3-phosphoethanolamine (18:1(11Z)) + H+ + Linoleic acid (all cis C18:2) n-6 in the cytosol. Phospholipase A2 (18:1(11Z)/18:2(9Z,12Z)), encoded by CF001635.mRNA-p1.
- H2O + Phosphatidylethanolamine (18:1(11Z)/18:3(5Z,9Z,12Z)) => 1-Acyl-sn-glycero-3-phosphoethanolamine (18:1(11Z)) + H+ + Pinolenic acid (18:3(5Z,9Z,12Z)) in the cytosol. Phospholipase A2 (18:1(11Z)/18:3(5Z,12Z,15Z)), encoded by CF001635.mRNA-p1.
- H2O + Phosphatidylethanolamine (18:1(9Z)/18:1(9Z)) => 1-Acyl-sn-glycero-3-phosphoethanolamine (18:1(9Z)) + H+ + Octadecenoate (18:1(9Z)) in the cytosol. Phospholipase A2 (18:1(9Z)/18:1(9Z)), encoded by CF001635.mRNA-p1.
- 1-Acyl-sn-glycero-3-phosphoethanolamine (18:1(9Z)) + H2O => Sn-Glycero-3-phosphoethanolamine + H+ + Octadecenoate (18:1(9Z)) in the cytosol. Lysophospholipase (18:1(9Z)), encoded by CF001635.mRNA-p1.
- H2O + Phosphatidylethanolamine (18:1(9Z)/18:2(9Z,12Z)) => 1-Acyl-sn-glycero-3-phosphoethanolamine (18:1(9Z)) + H+ + Linoleic acid (all cis C18:2) n-6 in the cytosol. Phospholipase A2 (18:1(9Z)/18:2(9Z,12Z)), encoded by CF001635.mRNA-p1.
- H2O + Phosphatidylethanolamine (18:1(9Z)/18:3(5Z,9Z,12Z)) => 1-Acyl-sn-glycero-3-phosphoethanolamine (18:1(9Z)) + H+ + Pinolenic acid (18:3(5Z,9Z,12Z)) in the cytosol. Phospholipase A2 (18:1(9Z)/18:3(5Z,12Z,15Z)), encoded by CF001635.mRNA-p1.
- 1-hexadec-9-enoyl-sn-glycerol 3-phosphate + Cis-hexadec-9-enoyl-[acyl-carrier protein] (n-C16:1) => Acyl carrier protein + 1,2-dihexadec-9-enoyl-sn-glycerol 3-phosphate in the cytosol. 1-hexadec-7-enoyl-sn-glycerol 3-phosphate O-acyltransferase (n-C16:1) (EC 2.3.1.51), encoded by CF001385.mRNA-p1.
- CTP + H+ + 1,2-dihexadec-9-enoyl-sn-glycerol 3-phosphate => CDP-1,2-dihexadec-9-enoylglycerol + Diphosphate in the cytosol. CDP-diacylglycerol synthetase (n-C16:1) (EC 2.7.7.41), encoded by CF002565.mRNA-p1.
- CDP-1,2-dihexadec-9-enoylglycerol + L-Serine => CMP + H+ + Phosphatidylserine (dihexadec-9-enoyl, n-C16:1) in the cytosol. Phosphatidylserine syntase (n-C16:1) (EC 2.7.8.8), encoded by CF004064.mRNA-p1.
- H2O + Tetradecanoyl-phosphate (n-C14:1) => 2 H+ + Phosphate + Tetradecenoate (n-C14:1) in the cytosol. Acylphosphatase (C14:1), encoded by CF002385.mRNA-p1.
- 2-Acyl-sn-glycero-3-phosphoglycerol (n-C14:1) + ATP + Tetradecenoate (n-C14:1) => AMP + Phosphatidylglycerol (ditetradec-7-enoyl, n-C14:1) + Diphosphate in the cytosol. 2-acyl-glycerophospho-glycerol acyltransferase (n-C14:1), encoded by CF003219.mRNA-p1.
- 2-Acyl-sn-glycero-3-phosphoethanolamine (n-C14:1) + ATP + Tetradecenoate (n-C14:1) => AMP + Phosphatidylethanolamine (ditetradec-7-enoyl, n-C14:1) + Diphosphate in the cytosol. 2-acyl-glycerophospho-ethanolamine acyltransferase (n-C14:1), encoded by CF003219.mRNA-p1.
- Choline phosphate + CTP + H+ => CDPcholine + Diphosphate in the cytosol. Choline phosphate cytididyltransferase (EC 2.7.7.15), encoded by CF002144.mRNA-p1.
- ATP + Ethanolamine => ADP + Ethanolamine phosphate + H+ in the cytosol. Ethanolamine kinase (EC 2.7.1.82), encoded by CF002882.mRNA-p1.
- CTP + Ethanolamine phosphate + H+ => CDPethanolamine + Diphosphate in the cytosol. Phosphoethanolamine cytidyltransferase (EC 2.7.7.14), encoded by CF000343.mRNA-p1 or CF002144.mRNA-p1.
- CTP + 3 H+ + 1-(11Z)-octadecenoyl,2-hexadecanoyl-sn-glycerol 3-phosphate => CDP-1-(9Z)-octadecenoyl,2-hexadecanoyl-sn-glycerol + Diphosphate in the cytosol. CDP-diacylglycerol synthetase (18:1(11Z)/16:0), encoded by CF002565.mRNA-p1.
- 1-dodecanoyl-sn-glycerol 3-phosphate + Dodecanoyl-ACP (n-C12:0ACP) => Acyl carrier protein + 1,2-didodecanoyl-sn-glycerol 3-phosphate in the cytosol. 1-tetradecanoyl-sn-glycerol 3-phosphate O-acyltransferase (n-C12:0) (EC 2.3.1.51), encoded by CF001385.mRNA-p1.
- CTP + H+ + 1,2-didodecanoyl-sn-glycerol 3-phosphate => CDP-1,2-didodecanoylglycerol + Diphosphate in the cytosol. CDP-diacylglycerol synthetase (n-C12:0) (EC 2.7.7.41), encoded by CF002565.mRNA-p1.
- CDP-1,2-didodecanoylglycerol + L-Serine => CMP + H+ + Phosphatidylserine (didodecanoyl, n-C12:0) in the cytosol. Phosphatidylserine syntase (n-C12:0) (EC 2.7.8.8), encoded by CF004064.mRNA-p1.
- 1-tetradecanoyl-sn-glycerol 3-phosphate + Myristoyl-ACP (n-C14:0ACP) => Acyl carrier protein + 1,2-ditetradecanoyl-sn-glycerol 3-phosphate in the cytosol. 1-tetradecanoyl-sn-glycerol 3-phosphate O-acyltransferase (n-C14:0) (EC 2.3.1.51), encoded by CF001385.mRNA-p1.
- CTP + H+ + 1,2-ditetradecanoyl-sn-glycerol 3-phosphate => CDP-1,2-ditetradecanoylglycerol + Diphosphate in the cytosol. CDP-diacylglycerol synthetase (n-C14:0) (EC 2.7.7.41), encoded by CF002565.mRNA-p1.
- CDP-1,2-ditetradecanoylglycerol + L-Serine => CMP + H+ + Phosphatidylserine (ditetradecanoyl, n-C14:0) in the cytosol. Phosphatidylserine syntase (n-C14:0), encoded by CF004064.mRNA-p1.
- 1-hexadecanoyl-sn-glycerol 3-phosphate + Palmitoyl-ACP (n-C16:0ACP) => Acyl carrier protein + 1,2-dihexadecanoyl-sn-glycerol 3-phosphate in the cytosol. 1-hexadecanoyl-sn-glycerol 3-phosphate O-acyltransferase (n-C16:0) (EC 2.3.1.51), encoded by CF001385.mRNA-p1.
- CTP + H+ + 1,2-dihexadecanoyl-sn-glycerol 3-phosphate => CDP-1,2-dihexadecanoylglycerol + Diphosphate in the cytosol. CDP-diacylglycerol synthetase (n-C16:0) (EC 2.7.7.41), encoded by CF002565.mRNA-p1.
- CDP-1,2-dihexadecanoylglycerol + L-Serine => CMP + H+ + Phosphatidylserine (dihexadecanoyl, n-C16:0) in the cytosol. Phosphatidylserine syntase (n-C16:0) (EC 2.7.8.8), encoded by CF004064.mRNA-p1.
- 1-octadec-11-enoyl-sn-glycerol 3-phosphate + Cis-octadec-11-enoyl-[acyl-carrier protein] (n-C18:1) => Acyl carrier protein + 1,2-dioctadec-11-enoyl-sn-glycerol 3-phosphate in the cytosol. 1-octadec-7-enoyl-sn-glycerol 3-phosphate O-acyltransferase (n-C18:1) (EC 2.3.1.51), encoded by CF001385.mRNA-p1.
- CTP + H+ + 1,2-dioctadec-11-enoyl-sn-glycerol 3-phosphate => CDP-1,2-dioctadec-11-enoylglycerol + Diphosphate in the cytosol. CDP-diacylglycerol synthetase (n-C18:1) (EC 2.7.7.41), encoded by CF002565.mRNA-p1.
- CDP-1,2-dioctadec-11-enoylglycerol + L-Serine => CMP + H+ + Phosphatidylserine (dioctadec-11-enoyl, n-C18:1) in the cytosol. Phosphatidylserine syntase (n-C18:1) (EC 2.7.8.8), encoded by CF004064.mRNA-p1.
- Dodecanoly-phosphate (n-C12:0) + H2O => Dodecanoate (n-C12:0) + 2 H+ + Phosphate in the cytosol. Acylphosphatase (C12:0), encoded by CF002385.mRNA-p1.
- 2-Acyl-sn-glycero-3-phosphoglycerol (n-C12:0) + ATP + Dodecanoate (n-C12:0) => AMP + Phosphatidylglycerol (didodecanoyl, n-C12:0) + Diphosphate in the cytosol. 2-acyl-glycerophospho-glycerol acyltransferase (n-C12:0), encoded by CF003219.mRNA-p1.
- 2 Phosphatidylglycerol (didodecanoyl, n-C12:0) => Cardiolipin (tetradodecanoyl, n-C12:0) + Glycerol in the cytosol. Cardiolipin synthase (n-C12:0), encoded by CF001119.mRNA-p1.
- 2-Acyl-sn-glycero-3-phosphoethanolamine (n-C12:0) + ATP + Dodecanoate (n-C12:0) => AMP + Phosphatidylethanolamine (didodecanoyl, n-C12:0) + Diphosphate in the cytosol. 2-acyl-glycerophospho-ethanolamine acyltransferase (n-C12:0), encoded by CF003219.mRNA-p1.
- H2O + Octadecanoyl-phosphate (n-C18:0) => 2 H+ + Octadecanoate (n-C18:0) + Phosphate in the cytosol. Acylphosphatase (C18:0), encoded by CF002385.mRNA-p1.
- H2O + Octadecanoyl-phosphate (n-C18:1) => 2 H+ + Octadecenoate (n-C18:1) + Phosphate in the cytosol. Acylphosphatase (C18:1), encoded by CF002385.mRNA-p1.
- Sn-Glycero-3-phosphocholine + H2O => Choline + Glycerol 3-phosphate + H+ in the cytosol. Glycerophosphodiester phosphodiesterase (Glycerophosphocholine) (EC 3.1.4.46, 3.1.4.2), encoded by CF003714.mRNA-p1.
- Glycerol 3-phosphate + Menaquinone 7 => Dihydroxyacetone phosphate + Menaquinol 7 in the cytosol. Glycerol 3 phosphate dehydrogenase  menaquinone 7, encoded by CF002255.mRNA-p1.
- Dihydroxyacetone phosphate + H+ + NADH => Glycerol 3-phosphate + NAD+ in the cytosol. Glycerol 3 phosphate dehydrogenase  NAD (EC 1.1.1.94, 1.1.1.8), encoded by CF003035.mRNA-p1.
- H2O + Phosphatidylethanolamine (18:0/18:1(9Z)) => 1-Acyl-sn-glycero-3-phosphoethanolamine (n-C18:0) + H+ + Octadecenoate (18:1(9Z)) in the cytosol. Phospholipase A2 (18:0/18:1(9Z)), encoded by CF001635.mRNA-p1.
- H2O + Phosphatidylethanolamine (18:1(11Z)/18:1(9Z)) => 1-Acyl-sn-glycero-3-phosphoethanolamine (18:1(11Z)) + H+ + Octadecenoate (18:1(9Z)) in the cytosol. Phospholipase A2 (18:1(11Z)/18:1(9Z)), encoded by CF001635.mRNA-p1.
- H2O + Phosphatidylethanolamine (18:1(9Z)/18:4(5Z,9Z,12Z,15Z)) => 1-Acyl-sn-glycero-3-phosphoethanolamine (18:1(9Z)) + Coniferonic acid (18:4(5Z,9Z,12Z,15Z)) in the cytosol. Phospholipase A2 (18:1(9Z)/18:4(5Z,9Z,12Z,15Z)), encoded by CF001635.mRNA-p1.
- H2O + Phosphatidylethanolamine (18:2(9Z,12Z)/18:3(5Z,9Z,12Z)) => 1-Acyl-sn-glycero-3-phosphoethanolamine (18:2(9Z,12Z)) + H+ + Pinolenic acid (18:3(5Z,9Z,12Z)) in the cytosol. Phospholipase A2 (18:2(9Z,12Z)/18:3(5Z,12Z,15Z)), encoded by CF001635.mRNA-p1.
- 1-Acyl-sn-glycero-3-phosphoethanolamine (18:2(9Z,12Z)) + H2O => Sn-Glycero-3-phosphoethanolamine + H+ + Linoleic acid (all cis C18:2) n-6 in the cytosol. Lysophospholipase (18:2(9Z,12Z)), encoded by CF001635.mRNA-p1.

Genes: CF003219.mRNA-p1, CF001385.mRNA-p1, CF002385.mRNA-p1, CF002565.mRNA-p1, CF004064.mRNA-p1, CF001119.mRNA-p1, CF001635.mRNA-p1, CF002255.mRNA-p1, CF000343.mRNA-p1, CF002144.mRNA-p1, CF002882.mRNA-p1, CF003035.mRNA-p1, CF003714.mRNA-p1

Subsystem: Glycerophospholipid metabolism